Lactobacillus fructivorans KCTC 3543 (Tjmoutinho/Lactobacillus), a genome-scale metabolic model of Fructilactobacillus fructivorans: subsystems with one or two reactions
The model file names no subsystems; reactions are grouped by the subsystem or pathway that their identifiers have in BiGG, VMH, KEGG or MetaCyc, so a group may be only a fragment of its pathway.

Benzoate degradation
1. (S)-3-Hydroxybutanoyl-CoA:NADP+ oxidoreductase (rxn01452_c), EC 1.1.1.157
   NADP + (S)-3-Hydroxybutyryl-CoA ⇌ NADPH + H+ + Acetoacetyl-CoA  (cytosol)
   Genes: 941770_._3_._peg_._524 or 941770_._3_._peg_._524
2. 4-Carboxymuconolactone carboxy-lyase (rxn02483_c), EC 4.1.1.44
   H+ + 4-Carboxymuconolactone → CO2 + 3-oxoadipate-enol-lactone  (cytosol)
   Genes: 941770_._3_._peg_._679

Starch and sucrose metabolism
1. Maltodextrin glucosidase (maltotriose) (rxn05746_c), EC 2.4.1.8, 3.2.1.20
   H2O + Amylotriose ⇌ D-Glucose + Maltose  (cytosol)
   Genes: 941770_._3_._peg_._775
2. maltose glucohydrolase (rxn00022_c), EC 3.2.1.20
   H2O + Maltose → 2 D-Glucose  (cytosol)
   Genes: 941770_._3_._peg_._775

Limonene and pinene degradation
1. trans-2-Methyl-5-isopropylhexa-2,5-dienal dehydrogenase (rxn04271_c), EC 1.2.1.-
   H2O + NAD + trans-2-Methyl-5-isopropylhexa-2,5-dienal ⇌ NADH + 2 H+ + trans-2-Methyl-5-isopropylhexa-2,5-dienoic acid  (cytosol)
   Genes: 941770_._3_._peg_._1085
2. cis-2-Methyl-5-isopropylhexa-2,5-dienal dehydrogenase (rxn04270_c), EC 1.2.1.-
   H2O + NAD + cis-2-Methyl-5-isopropylhexa-2,5-dienal ⇌ NADH + 2 H+ + cis-2-Methyl-5-isopropylhexa-2,5-dienoic acid  (cytosol)
   Genes: 941770_._3_._peg_._1085

Methane metabolism
1. ATP:D-fructose-6-phosphate 1-phosphotransferase (rxn00545_c), EC 2.7.1.11
   ATP + D-fructose-6-phosphate ⇌ ADP + H+ + D-fructose-1,6-bisphosphate  (cytosol)
   Genes: 941770_._3_._peg_._1092 or 941770_._3_._peg_._393
2. D-fructose-1,6-bisphosphate D-glyceraldehyde-3-phosphate-lyase (glycerone-phosphate-forming) (rxn00786_c), EC 4.1.2.13
   D-fructose-1,6-bisphosphate ⇌ Glycerone-phosphate + Glyceraldehyde3-phosphate  (cytosol)
   Genes: 941770_._3_._peg_._1001

(aminomethyl)phosphonate degradation
1. diphosphate phosphohydrolase (rxn00001_c), EC 3.6.1.1
   H2O + PPi → 2 Phosphate + H+  (cytosol)
   Genes: 941770_._3_._peg_._201

Phosphonate and phosphinate metabolism
1. CTP:ethanolamine-phosphate cytidylyltransferase (rxn02961_c), EC 2.7.7.14
   CTP + Ciliatine ⇌ PPi + H+ + CMPciliatine  (cytosol)
   Genes: 941770_._3_._peg_._302

Taurine and hypotaurine metabolism
1. ATP:acetate phosphotransferase (rxn00225_c), EC 2.7.2.1, 2.7.2.15
   ATP + Acetate ⇌ ADP + Acetylphosphate  (cytosol)
   Genes: 941770_._3_._peg_._623
2. acetyl-CoA:phosphate acetyltransferase (rxn00173_c), EC 2.3.1.8
   Phosphate + Acetyl-CoA ⇌ CoA + Acetylphosphate  (cytosol)
   Genes: 941770_._3_._peg_._503

Inositol phosphate metabolism
1. 1D-myo-Inositol 1-phosphate phosphohydrolase (rxn00881_c), EC 3.1.3.25
   H2O + Inositol 1-phosphate → Phosphate + L-Inositol  (cytosol)
   Genes: 941770_._3_._peg_._50
2. 1D-myo-Inositol 4-phosphate phosphohydrolase (rxn00882_c), EC 3.1.3.25
   H2O + Inositol 4-phosphate → Phosphate + L-Inositol  (cytosol)
   Genes: 941770_._3_._peg_._50

pyruvate fermentation to opines
1. N-(D-1-carboxyethyl)-beta-alanine:NAD+ oxidoreductase (beta-alanine-forming) (rxn00655_c), EC 1.5.1.26
   H2O + NAD + beta-Alanopine ⇌ NADH + Pyruvate + H+ + beta-Alanine  (cytosol)
   Genes: 941770_._3_._peg_._186

Phenylalanine metabolism
1. acetaldehyde:NAD+ oxidoreductase (CoA-acetylating) (rxn00171_c), EC 1.2.1.10
   NAD + CoA + Acetaldehyde ⇌ NADH + Acetyl-CoA + H+  (cytosol)
   Genes: 941770_._3_._peg_._1313
2. (S)-3-hydroxyacyl-CoA:NAD+ oxidoreductase (rxn04750_c), EC 1.1.1.157, 1.1.1.35
   NAD + 4 H+ + (3S)-3-Hydroxyadipyl-CoA ⇌ NADH + 3-Oxoadipyl-CoA  (cytosol)
   Genes: 941770_._3_._peg_._524 or 941770_._3_._peg_._524

poly(ribitol phosphate) wall teichoic acid biosynthesis I (B. subtilis)
1. UDP-N-acetyl-D-mannosamine:N-acetyl-beta-D-glucosaminyldiphosphoundecaprenol beta-1,4-N-acetylmannosaminyltransferase (rxn03852_c), EC 2.4.1.187
   UDP-N-acetyl-D-mannosamine + Undecaprenyl diphospho N-acetyl-glucosamine ⇌ UDP + N-Acetyl-beta-D-mannosaminyl-1,4-N-acetyl-D- glucosaminyldiphosphoundecaprenol  (cytosol)
   Genes: 941770_._3_._peg_._415

Steroid biosynthesis
1. rxn07312 (rxn07312_c), EC 2.1.1.41
   S-Adenosyl-L-methionine + Cycloartenol ⇌ S-Adenosyl-homocysteine + H+ + 24-Methylenecycloartanol  (cytosol)
   Genes: 941770_._3_._peg_._185
2. S-Adenosyl-L-methionine:zymosterol C-methyltransferase (rxn03063_c), EC 2.1.1.41
   S-Adenosyl-L-methionine + Zymosterol ⇌ S-Adenosyl-homocysteine + H+ + Fecosterol  (cytosol)
   Genes: 941770_._3_._peg_._185

Sphingolipid metabolism
1. Sphingomyelin cholinephosphohydrolase (rxn01844_c), EC 3.1.4.12
   H2O + Sphingomyelin ⇌ H+ + Ceramide + Phosphocholine  (cytosol)
   Genes: 941770_._3_._peg_._1295 or 941770_._3_._peg_._1351

fructan biosynthesis
1. sucrose:sucrose 1'-beta-D-fructosyltransferase (rxn00012_c), EC 2.4.1.99
   2 Sucrose ⇌ D-Glucose + 1F-beta-D-Fructosylsucrose  (cytosol)
   Genes: 941770_._3_._peg_._416

citrate lyase activation
1. ATP:3'-dephospho-CoA 5-triphosphoribosyltransferase (rxn09320_c), EC 2.4.2.52, 2.7.8.25
   ATP + Dephospho-CoA ⇌ Adenine + 2'-(5''-triphosphoribosyl)-3'-dephospho-CoA  (cytosol)
   Genes: 941770_._3_._peg_._552

Clavulanic acid biosynthesis
1. rxn03762 (rxn03762_c), EC 2.5.1.66
   L-Arginine + Glyceraldehyde3-phosphate ⇌ Phosphate + H+ + L-N2-(2-Carboxyethyl)arginine  (cytosol)
   Genes: 941770_._3_._peg_._1202 or 941770_._3_._peg_._561

Riboflavin metabolism
1. ATP:riboflavin 5'-phosphotransferase (rxn00392_c), EC 2.7.1.26
   ATP + Riboflavin ⇌ ADP + FMN + H+  (cytosol)
   Genes: 941770_._3_._peg_._119 and 941770_._3_._peg_._119
2. ATP:FMN adenylyltransferase (rxn00122_c), EC 2.7.7.2
   ATP + FMN → PPi + FAD  (cytosol)
   Genes: 941770_._3_._peg_._119 and 941770_._3_._peg_._119

Carbon fixation in photosynthetic organisms
1. Sedoheptulose 1,7-bisphosphate D-glyceraldehyde-3-phosphate-lyase (rxn01334_c), EC 4.1.2.-, 4.1.2.13
   Sedoheptulose 1,7-bisphosphate ⇌ Glycerone-phosphate + D-Erythrose4-phosphate  (cytosol)
   Genes: 941770_._3_._peg_._1001
2. D-fructose-6-phosphate D-erythrose-4-phosphate-lyase (adding phosphate; acetyl-phosphate-forming) (rxn00548_c), EC 4.1.2.22
   Phosphate + D-fructose-6-phosphate → H2O + Acetylphosphate + D-Erythrose4-phosphate  (cytosol)
   Genes: 941770_._3_._peg_._1303

acetyl-CoA fermentation to butanoate II
1. (S)-3-Hydroxybutanoyl-CoA:NADP+ oxidoreductase (rxn03861_c), EC 1.1.1.157, 1.1.1.36
   NADP + 3-Hydroxybutanoyl-CoA ⇌ NADPH + 2 H+ + Acetoacetyl-CoA  (cytosol)
   Genes: 941770_._3_._peg_._524

Synthesis and degradation of ketone bodies
1. acetyl-CoA:acetoacetyl-CoA C-acetyltransferase (thioester-hydrolysing, carboxymethyl-forming) (rxn01454_c), EC 2.3.3.10, 4.1.3.5
   H2O + Acetyl-CoA + Acetoacetyl-CoA → CoA + H+ + HMG-CoA  (cytosol)
   Genes: 941770_._3_._peg_._93

Ether lipid metabolism
1. rxn07261 (rxn07261_c), EC 2.7.8.1
   CMP + 2 H+ + Plasmenylethanolamine ⇌ CDPethanolamine + 1-Alkenyl-2-acylglycerol  (cytosol)
   Genes: 941770_._3_._peg_._21
2. CDPethanolamine:1-alkyl-2-acylglycerol ethanolaminephosphotransferase (rxn07100_c), EC 2.7.8.1
   CDPethanolamine + 1-Alkyl-2-acylglycerol ⇌ CMP + 2 H+ + 1-Alkyl-2-acylglycerophosphoethanolamine  (cytosol)
   Genes: 941770_._3_._peg_._21

succinoglycan biosynthesis
1. UDP galactose:undecaprenyl-phosphate galactose phosphotransferase (rxn01119_c), EC 2.7.8.6
   UDP-galactose + Undecaprenylphosphate ⇌ UMP + alpha-D-Galactosyl-diphosphoundecaprenol  (cytosol)
   Genes: 941770_._3_._peg_._882

Polycyclic aromatic hydrocarbon degradation
1. rxn03921 (rxn03921_c), EC 1.2.1.-
   H2O + NAD + 1-Hydroxy-2-naphthaldehyde ⇌ NADH + 2 H+ + 1-Hydroxy-2-naphthoate  (cytosol)
   Genes: 941770_._3_._peg_._1085
2. 2-formylbenzoate:NAD+ oxidoreductase (rxn03915_c), EC 1.2.1.78
   H2O + NAD + o-Formylbenzoic acid ⇌ NADH + 2 H+ + Phthalate  (cytosol)
   Genes: 941770_._3_._peg_._1085

Lysine degradation
1. 6-Amino-2-oxohexanoate cyclation (rxn02916_c)
   2-Oxo-6-aminocaproate → H2O + H+ + delta1-Piperideine-2-carboxylate  (cytosol)
2. N2-(D-1-carboxylethyl)-L-lysine:NADP+ oxidoreductase (L-lysine-forming) (rxn00314_c), EC 1.5.1.16
   H2O + NADP + Lysopine ⇌ NADPH + Pyruvate + L-Lysine + H+  (cytosol)
   Genes: 941770_._3_._peg_._937

Chloroalkane and chloroalkene degradation
1. trans-3-Chloro-2-propene-1-ol:NAD+ oxidoreductase (rxn14054_c), EC 1.1.1.1
   NAD + trans-3-Chloro-2-propene-1-ol ⇌ NADH + H+ + 3-Chloroallyl aldehyde  (cytosol)
   Genes: 941770_._3_._peg_._1313 or 941770_._3_._peg_._406 or 941770_._3_._peg_._683 or 941770_._3_._peg_._954
2. cis-3-Chloro-2-propene-1-ol:NAD+ oxidoreductase (rxn14089_c), EC 1.1.1.1
   NAD + cis-3-Chloro-2-propene-1-ol ⇌ NADH + H+ + cis-3-Chloroallyl aldehyde  (cytosol)
   Genes: 941770_._3_._peg_._1313 or 941770_._3_._peg_._406 or 941770_._3_._peg_._683 or 941770_._3_._peg_._954

Flavone and flavonol biosynthesis
1. S-Adenosyl-L-methionine:5,7,4'-trihydroxyflavone 4'-O-methyltransferase (rxn02548_c), EC 2.1.1.75
   S-Adenosyl-L-methionine + Apigenin ⇌ S-Adenosyl-homocysteine + H+ + Acacetin  (cytosol)
   Genes: 941770_._3_._peg_._1233

Histidine metabolism
1. N-Formyl-L-aspartate amidohydrolase (rxn00376_c), EC 3.5.1.15, 3.5.1.8
   H2O + N-Formyl-L-aspartate ⇌ L-Aspartate + Formate  (cytosol)
   Genes: 941770_._3_._peg_._1040
2. 5-Formiminotetrahydrofolate:L-glutamate N-formiminotransferase (rxn01641_c), EC 2.1.2.5
   L-Glutamate + 5-Formiminotetrahydrofolate ⇌ Tetrahydrofolate + N-Formimino-L-glutamate  (cytosol)
   Genes: 941770_._3_._peg_._258

rubber biosynthesis
1. Farnesyl diphosphate:Isopentenyl diphosphate farnesyl cistransferase (rxn03843_c), EC 2.5.1.-
   Isopentenyldiphosphate + Farnesyldiphosphate → PPi + H+ + trans,trans,cis-Geranylgeranyl diphosphate  (cytosol)
   Genes: 941770_._3_._peg_._107

beta-Alanine metabolism
1. beta-alanyl-CoA ammonia-lyase (acryloyl-CoA-forming) (rxn02182_c), EC 4.3.1.6
   beta-Alanyl-CoA ⇌ NH3 + Acrylyl-CoA  (cytosol)
   Genes: 941770_._3_._peg_._1354

Nitrogen metabolism
1. nitrite:NADP+ oxidoreductase (rxn00572_c), EC 1.7.1.2, 1.7.1.3
   H2O + NADP + Nitrite ⇌ NADPH + H+ + Nitrate  (cytosol)
   Genes: 941770_._3_._peg_._725

sophoraflavanone G biosynthesis
1. dimethylallyl-diphosphate:leachianone-G 2''-dimethylallyltransferase (rxn14090_c), EC 2.5.1.71
   DMAPP + Leachianone G ⇌ PPi + H+ + Sophoraflavanone G  (cytosol)
   Genes: 941770_._3_._peg_._276

heterolactic fermentation
1. rxn11040 (rxn11040_c), EC 1.1.1.343, 1.1.1.44
   NAD + 6-Phospho-D-gluconate ⇌ NADH + CO2 + D-Ribulose5-phosphate  (cytosol)
   Genes: 941770_._3_._peg_._1347

Tryptophan metabolism
1. rxn03366 (rxn03366_c), EC 1.2.1.-
   H2O + NADP + 5-(2'-Formylethyl)-4,6-dihydroxypicolinate ⇌ NADPH + 2 H+ + 5-(2'-Carboxyethyl)-4,6-dihydroxypicolinate  (cytosol)
   Genes: 941770_._3_._peg_._1085
2. rxn03365 (rxn03365_c), EC 1.2.1.-
   H2O + NAD + 5-(2'-Formylethyl)-4,6-dihydroxypicolinate ⇌ NADH + 2 H+ + 5-(2'-Carboxyethyl)-4,6-dihydroxypicolinate  (cytosol)
   Genes: 941770_._3_._peg_._1085

ATP biosynthesis
1. F(1)-ATPase (rxn10042_c), EC 3.6.3.14, 7.1.2.2
   ADP [cytosol] + Phosphate [cytosol] + 4 H+ [extracellular] ⇌ H2O [cytosol] + ATP [cytosol] + 3 H+ [cytosol]
   Genes: 941770_._3_._peg_._557 and 941770_._3_._peg_._558 and 941770_._3_._peg_._559 and 941770_._3_._peg_._560

D-Alanine metabolism
1. alanine racemase (rxn00283_c), EC 5.1.1.1
   L-Alanine ⇌ D-Alanine  (cytosol)
   Genes: 941770_._3_._peg_._1195 or 941770_._3_._peg_._335
2. D-AlanineD-Alanine ligase (ADP-forming) (rxn00851_c), EC 6.3.2.4
   ATP + 2 D-Alanine → ADP + Phosphate + H+ + Ala-Ala  (cytosol)

Citrate cycle (TCA cycle)
1. (S)-malate hydro-lyase (fumarate-forming) (rxn00799_c), EC 4.2.1.2
   L-Malate ⇌ H2O + Fumarate  (cytosol)
   Genes: 941770_._3_._peg_._991

Lipopolysaccharide biosynthesis
1. CTP:3-deoxy-D-manno-octulosonate cytidylyltransferase (rxn02405_c), EC 2.7.7.38
   CTP + KDO → PPi + H+ + CMP-KDO  (cytosol)
   Genes: 941770_._3_._peg_._108

superpathway of methylglyoxal degradation
1. D-lactate dehydrogenase (rxn08783_c), EC 1.1.-.-, 1.1.2.4, 1.1.5.-
   D-Lactate + Ubiquinone-8 → Pyruvate + Ubiquinol-8  (cytosol)
   Genes: 941770_._3_._peg_._100 or 941770_._3_._peg_._770 or 941770_._3_._peg_._894

dibenzothiophene desulfurization
1. 2'-hydroxybiphenyl-2-sulfinate sulfohydrolase (rxn05060_c), EC 3.13.1.3
   H2O + 2'-Hydroxybiphenyl-2-sulfinate ⇌ Sulfite + 2-Biphenylol  (cytosol)
   Genes: 941770_._3_._peg_._775

Toluene degradation
1. (3S)-3-Hydroxyacyl-CoA:NAD+ oxidoreductase (rxn03860_c), EC 1.1.1.35
   NAD + (Hydroxymethylphenyl)succinyl-CoA ⇌ NADH + H+ + Benzoylsuccinyl-CoA  (cytosol)
   Genes: 941770_._3_._peg_._524

Carotenoid biosynthesis
1. violaxanthin-neoxanthin isomerase (epoxide-opening) (rxn04757_c), EC 5.3.99.9
   Violaxanthin ⇌ Neoxanthin  (cytosol)
   Genes: 941770_._3_._peg_._1231 or 941770_._3_._peg_._426
2. violaxanthin-neoxanthin isomerase (epoxide-opening) (rxn04760_c), EC 5.3.99.9
   9'-cis-Neoxanthin ⇌ 9-cis-Violaxanthin  (cytosol)
   Genes: 941770_._3_._peg_._1231 or 941770_._3_._peg_._426

Cyanoamino acid metabolism
1. (Z)-phenylacetaldehyde-oxime hydro-lyase (rxn07454_c), EC 4.99.1.7
   (Z)-Phenylacetaldehyde oxime ⇌ H2O + Benzyl cyanide  (cytosol)
   Genes: 941770_._3_._peg_._1195

ophiobolin F biosynthesis
1. geranylgeranyl-diphosphate:isopentenyl-diphosphate transtransferase (rxn05287_c), EC 2.5.1.81
   Isopentenyldiphosphate + Geranylgeranyl diphosphate → PPi + H+ + pendp  (cytosol)
   Genes: 941770_._3_._peg_._817

Metabolism of xenobiotics by cytochrome P450
1. Trichloroethanol:NAD+ oxidoreductase (rxn04908_c), EC 1.1.1.1
   NADH + H+ + Chloral hydrate ⇌ H2O + NAD + Trichloroethanol  (cytosol)
   Genes: 941770_._3_._peg_._1313 or 941770_._3_._peg_._406 or 941770_._3_._peg_._683 or 941770_._3_._peg_._954

Ascorbate and aldarate metabolism
1. rxn07493 (rxn07493_c), EC 2.7.7.-, 2.7.7.69
   Phosphate + H+ + GDP-L-galactose ⇌ GDP + L-Galactose 1-phosphate  (cytosol)
   Genes: 941770_._3_._peg_._183

Glycosphingolipid biosynthesis - ganglio series
1. CMP-N-acetylneuraminate:alpha-N-acetylneuraminyl-2,3-beta-D-galactoside alpha-2,8-N-acetylneuraminyltransferase (rxn06735_c), EC 2.4.99.8
   CMP-N-acetylneuraminate + GM3 ⇌ CMP + H+ + GD3  (cytosol)
   Genes: 941770_._3_._peg_._265

L-lysine biosynthesis V
1. rxn04658 (rxn04658_c), EC 1.2.1.-
   NADPH + H+ + N2-Acetyl-L-aminoadipyl-delta-phosphate → NADP + Phosphate + N2-Acetyl-L-aminoadipate semialdehyde  (cytosol)
   Genes: 941770_._3_._peg_._1085

Drug metabolism - other enzymes
1. 5'-deoxy-5-fluorocytidine aminohydrolase (rxn11749_c), EC 3.5.4.5
   H2O + H+ + 5'-Deoxy-5-fluorocytidine ⇌ NH3 + Doxifluridine  (cytosol)
   Genes: 941770_._3_._peg_._268

C5-Branched dibasic acid metabolism
1. methyloxaloacetate carboxy-lyase (2-oxobutanoate-forming) (rxn00736_c), EC 4.1.1.3
   CO2 + 2-Oxobutyrate ⇌ H+ + Methyloxaloacetate  (cytosol)
   Genes: 941770_._3_._peg_._230

Tyrosine metabolism
1. 4-Hydroxyphenylpyruvate:oxygen oxidoreductase (decarboxylating) (rxn00033_c), EC 1.2.3.13
   O2 + 2 p-hydroxyphenylpyruvate ⇌ 2 CO2 + 2 4-Hydroxyphenylacetate  (cytosol)
   Genes: 941770_._3_._peg_._1269 or 941770_._3_._peg_._765
2. 3,4-Dihydroxyphenylethyleneglycol:NAD+ oxidoreductase (rxn03333_c), EC 1.1.1.1
   NAD + 3,4-Dihydroxyphenylethyleneglycol ⇌ NADH + H+ + 3,4-Dihydroxymandelaldehyde  (cytosol)
   Genes: 941770_._3_._peg_._1313 or 941770_._3_._peg_._406 or 941770_._3_._peg_._683 or 941770_._3_._peg_._954

sedoheptulose bisphosphate bypass
1. ATP:Sedoheptulose 7-phosphate 1-phosphotransferase (rxn01343_c), EC 2.7.1.11
   ATP + Sedoheptulose7-phosphate ⇌ ADP + H+ + Sedoheptulose 1,7-bisphosphate  (cytosol)
   Genes: 941770_._3_._peg_._1092 or 941770_._3_._peg_._393

Glyoxylate and dicarboxylate metabolism
1. hydroxypyruvate carboxy-lyase (glycolaldehyde-forming) (rxn01014_c), EC 4.1.1.40
   H+ + Hydroxypyruvate ⇌ CO2 + Glycolaldehyde  (cytosol)
   Genes: 941770_._3_._peg_._679

pentose phosphate pathway (oxidative branch) I
1. D-glucose-6-phosphate:NADP+ 1-oxidoreductase (rxn00604_c), EC 1.1.1.363, 1.1.1.49
   NADP + D-glucose-6-phosphate ⇌ NADPH + H+ + 6-phospho-D-glucono-1-5-lactone  (cytosol)
   Genes: 941770_._3_._peg_._1346

superpathway of pentose and pentitol degradation
1. D-Arabinonate hydro-lyase (rxn02172_c), EC 4.2.1.5
   D-Arabinonate ⇌ H2O + 2-Dehydro-3-deoxy-D-xylonate  (cytosol)
   Genes: 941770_._3_._peg_._641

L-leucine degradation I
1. 4-methyl-2-oxopentanoate:NAD+ oxidoreductase (CoA-mehtylpropanoylating) (rxn01207_c), EC 1.2.1.25
   NAD + CoA + 4MOP → NADH + CO2 + Isovaleryl-CoA  (cytosol)

enterobacterial common antigen biosynthesis
1. UDP-N-acetyl-D-glucosamine:undecaprenyl-phosphate N-acetyl-D-glucosamine phosphotransferase (rxn08040_c), EC 2.7.8.33
   UDP-N-acetylglucosamine + Undecaprenylphosphate → UMP + Undecaprenyl diphospho N-acetyl-glucosamine  (cytosol)

L-isoleucine degradation I
1. (S)-3-methyl-2-oxopentanoate:NAD+ 2-oxidoreductase (CoA-methylbutanoylating) (rxn02269_c), EC 1.2.1.-, 1.2.1.25
   NAD + CoA + 3MOP → NADH + CO2 + 2-Methylbutyryl-CoA  (cytosol)